One subsystem of SRR9275130.asm1 (Gibbons-Lab/2021_microbiome_course_data), a genome-scale metabolic model of an organism or community that the file does not name: 3 reactions and 4 genes.
The model file names no subsystems; reactions are grouped by the subsystem or pathway that their identifiers have in BiGG, VMH, KEGG or MetaCyc, so a group may be only a fragment of its pathway.

1. Aminoacetaldehyde oxidation
   Aminoacetaldehyde + H2O + NAD+ <=> Glycine + 2 H+ + NADH  (cytosol)
   Genes: k141_262_57
   MetaNetX MNXR95752

2. Adenosine 5'-phosphosulfate reductase;, EC 1.8.4.10
   Adenosine 5'-phosphosulfate + Reduced thioredoxin => AMP + 2 H+ + Sulfite + Oxidized thioredoxin  (cytosol)
   Genes: k141_103_8 or k141_321_33 or k141_33_13
   KEGG R07176; MetaNetX MNXR95901

3. Metanesulfonate reductase  NADPH2, EC 1.8.2.2
   Methanethiol + 3 H2O + 3 NADP+ <=> 4 H+ + Methanesulfonate + 3 NADPH  (cytosol)
   MetaNetX MNXR101743

Subsystem: Sulfur metabolism